One subsystem of 1249654.3 (emmamglass/Bacterial_Pathogens_GENRE_Database), a genome-scale metabolic model of Ehrlichia chaffeensis str. Osceola: 6 reactions and 10 genes.
The model file names no subsystems; reactions are grouped by the subsystem or pathway that their identifiers have in BiGG, VMH, KEGG or MetaCyc, so a group may be only a fragment of its pathway.
Gene identifiers with a prefix, such as rpe:RPE_1761, appear to be sequence matches in KEGG and can belong to other species.

1. ATP:selenate adenylyltransferase, EC 2.7.7.4
   Selenate + ATP ⇌ PPi + Adenylylselenate  (cytosol)
   Genes: rpe:RPE_1761 or cdq:BOQ54_18705 or star:G3545_22785 or taz:TREAZ_1731

2. Hydrogen selenide:NADP+ oxidoreductase, EC 1.8.1.-, 1.8.1.9
   Selenite + 3 NADPH + 4 H+ ⇌ 3 H2O + 3 NADP + Selenide  (cytosol)
   Genes: mkn:MKAN_27165 or ech:ECH_0735 or sali:L593_11230 or ech:ECH_0649

3. CHLREDRAFT_179884 aminotransferase-like protein [SP:A8JGE3_CHLRE], EC 4.4.1.16
   Selenocysteine + AH2 ⇌ L-Alanine + Selenide + A  (cytosol)

4. methaneselenol:NADP+ oxidoreductase, EC 1.8.1.9
   Methylselenic acid + 2 NADPH + 3 H+ ⇌ Methaneselenol + 2 H2O + 2 NADP  (cytosol)
   Genes: mkn:MKAN_27165 or ech:ECH_0735 or sali:L593_11230 or ech:ECH_0649

5. 5-methyltetrahydropteroyltri-L-glutamate:L-selenohomocysteine Se-methyltransferase, EC 2.1.1.13, 2.1.1.14
   5-Methyltetrahydropteroyltri-L-glutamate + Selenohomocysteine ⇌ Tetrahydropteroyltri-L-glutamate + Selenomethionine  (cytosol)
   Genes: daa:AKL17_2636

6. Selenomethionine:tRNAMet ligase (AMP-forming), EC 6.1.1.10
   ATP + 2 H+ + Selenomethionine + tRNA(Met) ⇌ Selenomethionyl-tRNA(Met) + PPi + AMP  (cytosol)
   Genes: ech:ECH_1000

Subsystem: Selenocompound metabolism